Metabolic pathways - Lactobacillus delbrueckii subsp. bulgaricus ATCC 11842 (part 2 of 3)
KEGG pathway ldb01100
Organism: Lactobacillus delbrueckii subsp. bulgaricus ATCC 11842 (Prokaryotes > Bacteria > Bacilli > Lactobacillus)
Projected from a reference pathway through KEGG orthologs, so not all of it need apply to this organism.

## Pimeloyl-ACP biosynthesis, BioC-BioH pathway, malonyl-ACP => pimeloyl-ACP (module M00572, partly present)
6) Glutaryl-[acp] methyl ester <=> 3-Ketopimeloyl-[acp] methyl ester. Glutaryl-[acp] methyl ester + Malonyl-[acyl-carrier protein] <=> 3-Ketopimeloyl-[acp] methyl ester + CO2 + Acyl-carrier protein (R10119, EC 2.3.1.179). Catalysed by 3-oxoacyl-[acyl-carrier-protein] synthase II: fabF.
7) 3-Ketopimeloyl-[acp] methyl ester <=> 3-Hydroxypimeloyl-[acp] methyl ester. 3-Ketopimeloyl-[acp] methyl ester + NADPH + H+ <=> 3-Hydroxypimeloyl-[acp] methyl ester + NADP+ (R10120, EC 1.1.1.100). Catalysed by 3-oxoacyl-[acyl-carrier protein] reductase: Ldb0596, fabG.
8) 3-Hydroxypimeloyl-[acp] methyl ester <=> Enoylpimeloyl-[acp] methyl ester. 3-Hydroxypimeloyl-[acp] methyl ester <=> Enoylpimeloyl-[acp] methyl ester + H2O (R10121, EC 4.2.1.59). Catalysed by 3-hydroxyacyl-[acyl-carrier-protein] dehydratase: fabZ1, fabZ2.
9) Enoylpimeloyl-[acp] methyl ester <=> Pimeloyl-[acyl-carrier protein] methyl ester. Enoylpimeloyl-[acp] methyl ester + NADPH + H+ <=> Pimeloyl-[acyl-carrier protein] methyl ester + NADP+ (R10122, EC 1.3.1.10). Catalysed by enoyl-[acyl-carrier protein] reductase I: fabI.
10) Pimeloyl-[acyl-carrier protein] methyl ester <=> Pimeloyl-[acyl-carrier protein]. Reaction R09725. No gene is listed for this step.

## De novo pyrimidine biosynthesis, glutamine (+ PRPP) => UMP (module M00051, partly present)
1) L-Glutamine <=> Carbamoyl phosphate. 2 ATP + L-Glutamine + HCO3- + H2O <=> 2 ADP + Orthophosphate + L-Glutamate + Carbamoyl phosphate (R00575, EC 6.3.5.5). Catalysed by carbamoyl-phosphate synthase large subunit: carB3 (Ldb1024); carbamoyl-phosphate synthase small subunit: carA3 (Ldb1023), carA2a (Ldb1070), carA2b (Ldb1137), carA1 (Ldb2110).
2) Carbamoyl phosphate <=> N-Carbamoyl-L-aspartate. Carbamoyl phosphate + L-Aspartate <=> Orthophosphate + N-Carbamoyl-L-aspartate (R01397, EC 2.1.3.2). Catalysed by aspartate carbamoyltransferase catalytic subunit: pyrB1 (Ldb2112).
3) N-Carbamoyl-L-aspartate <=> (S)-Dihydroorotate. (S)-Dihydroorotate + H2O <=> N-Carbamoyl-L-aspartate (R01993, EC 3.5.2.3). Catalysed by dihydroorotase: pyrC1 (Ldb2111).
4) (S)-Dihydroorotate <=> Orotate. (S)-Dihydroorotate + Fumarate <=> Orotate + Succinate (R01867, EC 1.3.98.1). Catalysed by dihydroorotate dehydrogenase (fumarate): pyrD2 (Ldb1530), pyrD1 (Ldb2114).
5) Orotate + 5-Phospho-alpha-D-ribose 1-diphosphate <=> Orotidine 5'-phosphate. Orotidine 5'-phosphate + Diphosphate <=> Orotate + 5-Phospho-alpha-D-ribose 1-diphosphate (R01870, EC 2.4.2.10). Catalysed by orotate phosphoribosyltransferase: pyrE (Ldb1532).
6) Orotidine 5'-phosphate <=> UMP. Orotidine 5'-phosphate <=> UMP + CO2 (R00965, EC 4.1.1.23). Catalysed by orotidine-5'-phosphate decarboxylase: pyrF (Ldb1531).

## C5 isoprenoid biosynthesis, mevalonate pathway (module M00095, partly present)
1) Acetyl-CoA <=> Acetoacetyl-CoA. 2 Acetyl-CoA <=> CoA + Acetoacetyl-CoA (R00238, EC 2.3.1.9). Catalysed by acetyl-CoA C-acetyltransferase: Ldb0879.
2) Acetoacetyl-CoA + Acetyl-CoA <=> (S)-3-Hydroxy-3-methylglutaryl-CoA. (S)-3-Hydroxy-3-methylglutaryl-CoA + CoA <=> Acetyl-CoA + H2O + Acetoacetyl-CoA (R01978, EC 2.3.3.10). Catalysed by hydroxymethylglutaryl-CoA synthase: mvaS (Ldb0881).
3) (S)-3-Hydroxy-3-methylglutaryl-CoA <=> (R)-Mevalonate. Reaction R02082. No gene is listed for this step.
4) (R)-Mevalonate <=> (R)-5-Phosphomevalonate. ATP + (R)-Mevalonate <=> ADP + (R)-5-Phosphomevalonate (R02245, EC 2.7.1.36). Catalysed by mevalonate kinase: mvk (Ldb0999).
5) (R)-5-Phosphomevalonate <=> (R)-5-Diphosphomevalonate. ATP + (R)-5-Phosphomevalonate <=> ADP + (R)-5-Diphosphomevalonate (R03245, EC 2.7.4.2). Catalysed by phosphomevalonate kinase: mvaK (Ldb0997).
6) (R)-5-Diphosphomevalonate <=> Isopentenyl diphosphate. ATP + (R)-5-Diphosphomevalonate <=> ADP + Orthophosphate + Isopentenyl diphosphate + CO2 (R01121, EC 4.1.1.33). Catalysed by diphosphomevalonate decarboxylase: mvaD (Ldb0998).
7) Isopentenyl diphosphate <=> Dimethylallyl diphosphate (R01123, EC 5.3.3.2). Catalysed by isopentenyl-diphosphate Delta-isomerase: fni (Ldb0996).

## Guanine ribonucleotide biosynthesis, IMP => GDP,GTP (module M00050, partly present)
1) IMP <=> Xanthosine 5'-phosphate. IMP + NAD+ + H2O <=> Xanthosine 5'-phosphate + NADH + H+ (R01130, EC 1.1.1.205). Catalysed by IMP dehydrogenase: guaB (Ldb0297).
2) Xanthosine 5'-phosphate <=> GMP. ATP + Xanthosine 5'-phosphate + Ammonia <=> AMP + Diphosphate + GMP (R01230, EC 6.3.5.2). Catalysed by GMP synthase (glutamine-hydrolysing): guaA (Ldb0298). Alternatively: ATP + Xanthosine 5'-phosphate + L-Glutamine + H2O <=> AMP + Diphosphate + GMP + L-Glutamate (R01231, EC 6.3.5.2). Catalysed by GMP synthase (glutamine-hydrolysing): guaA.
3) GMP <=> GDP. ATP + GMP <=> ADP + GDP (R00332, EC 2.7.4.8). Catalysed by guanylate kinase: gmk1 (Ldb1415), gmk2 (Ldb2023).
4) GDP <=> GTP. Reaction R00330. No gene is listed for this step.

## Adenine ribonucleotide biosynthesis, IMP => ADP,ATP (module M00049, partly present)
1) IMP <=> N6-(1,2-Dicarboxyethyl)-AMP. GTP + IMP + L-Aspartate <=> GDP + Orthophosphate + N6-(1,2-Dicarboxyethyl)-AMP (R01135, EC 6.3.4.4). Catalysed by adenylosuccinate synthase: purA (Ldb0291).
2) N6-(1,2-Dicarboxyethyl)-AMP <=> AMP. N6-(1,2-Dicarboxyethyl)-AMP <=> Fumarate + AMP (R01083, EC 4.3.2.2). Catalysed by adenylosuccinate lyase: purB.
3) AMP <=> ADP. ATP + AMP <=> 2 ADP (R00127, EC 2.7.4.3). Catalysed by adenylate kinase: adk (Ldb0417).
4) ADP <=> ATP. Reaction R00331. No gene is listed for this step.

## Pyrimidine ribonucleotide biosynthesis, UMP => UDP/UTP,CDP/CTP (module M00052, partly present)
1) UMP <=> UDP. ATP + UMP <=> ADP + UDP (R00158, EC 2.7.4.22). Catalysed by uridylate kinase: pyrH (Ldb1343).
2) UDP <=> UTP. Reaction R00156. No gene is listed for this step.
3) UTP <=> CTP. ATP + UTP + Ammonia <=> ADP + Orthophosphate + CTP (R00571, EC 6.3.4.2). Catalysed by CTP synthase: pyrG (Ldb0354). Alternatively: ATP + UTP + L-Glutamine + H2O <=> ADP + Orthophosphate + CTP + L-Glutamate (R00573, EC 6.3.4.2). Catalysed by CTP synthase: pyrG.
4) CTP <=> CDP. Reaction R00570. No gene is listed for this step.

## C1-unit interconversion, prokaryotes (module M00140, partly present)
1) Tetrahydrofolate <=> 5,10-Methylenetetrahydrofolate. Reaction R00945. No gene is listed for this step.
2) 5,10-Methylenetetrahydrofolate <=> 5,10-Methenyltetrahydrofolate. 5,10-Methylenetetrahydrofolate + NADP+ <=> 5,10-Methenyltetrahydrofolate + NADPH (R01220, EC 1.5.1.5). Catalysed by methylenetetrahydrofolate dehydrogenase (NADP+) / methenyltetrahydrofolate cyclohydrolase: folD (Ldb1425).
3) 5,10-Methenyltetrahydrofolate <=> 10-Formyltetrahydrofolate. 5,10-Methenyltetrahydrofolate + H2O <=> 10-Formyltetrahydrofolate + H+ (R01655, EC 3.5.4.9). Catalysed by methylenetetrahydrofolate dehydrogenase (NADP+) / methenyltetrahydrofolate cyclohydrolase: folD.
4) 10-Formyltetrahydrofolate <=> Tetrahydrofolate. Tetrahydrofolate + Formate + ATP <=> ADP + Orthophosphate + 10-Formyltetrahydrofolate (R00943, EC 6.3.4.3). Catalysed by formate--tetrahydrofolate ligase: fhs (Ldb1020).

## Cysteine biosynthesis, methionine => cysteine (module M00609, partly present)
1) L-Methionine <=> S-Adenosyl-L-methionine. Orthophosphate + Diphosphate + S-Adenosyl-L-methionine <=> ATP + L-Methionine + H2O (R00177, EC 2.5.1.6). Catalysed by S-adenosylmethionine synthetase: metK (Ldb1575).
2) S-Adenosyl-L-methionine <=> S-Adenosyl-L-homocysteine. Reaction R10404. No gene is listed for this step.
3) S-Adenosyl-L-homocysteine <=> S-Ribosyl-L-homocysteine. S-Adenosyl-L-homocysteine + H2O <=> S-Ribosyl-L-homocysteine + Adenine (R00194, EC 3.2.2.9). Catalysed by adenosylhomocysteine nucleosidase: pfs (Ldb0752).
4) S-Ribosyl-L-homocysteine <=> L-Homocysteine. S-Ribosyl-L-homocysteine <=> (S)-4,5-Dihydroxypentane-2,3-dione + L-Homocysteine (R01291, EC 4.4.1.21). Catalysed by S-ribosylhomocysteine lyase: luxS (Ldb0105).
5) L-Homocysteine <=> L-Cystathionine. Reaction R10305. No gene is listed for this step.
6) L-Cystathionine <=> L-Cysteine. Reaction R01001. No gene is listed for this step.

## Pyrimidine deoxyribonucleotide biosynthesis, UDP => dTTP (module M00938, partly present)
1) UDP <=> dUDP. Reaction R02018. No gene is listed for this step.
2) dUDP <=> dUTP. Reaction R02331. No gene is listed for this step.
3) dUTP <=> dUMP. dUTP + H2O <=> dUMP + Diphosphate (R02100, EC 3.6.1.23). Catalysed by dUTP diphosphatase: dut (Ldb1728).
4) dUMP <=> dTMP. dUMP + 5,10-Methylenetetrahydrofolate <=> Dihydrofolate + dTMP (R02101, EC 2.1.1.45). Catalysed by thymidylate synthase: thyA (Ldb0787).
5) dTMP <=> dTDP. ATP + dTMP <=> ADP + dTDP (R02094, EC 2.7.4.9). Catalysed by dTMP kinase: tmk (Ldb1631).
6) dTDP <=> dTTP. Reaction R02093. No gene is listed for this step.

## Further reactions
* 3-Oxohexanoyl-CoA <=> Butanoyl-CoA + Acetyl-CoA. Acetyl-CoA + Butanoyl-CoA <=> CoA + 3-Oxohexanoyl-CoA (R01177, EC 2.3.1.9). Catalysed by acetyl-CoA C-acetyltransferase: Ldb0879.
* Fumarate <=> (S)-Malate. (S)-Malate <=> Fumarate + H2O (R01082, EC 4.2.1.2). Catalysed by fumarate hydratase, class II: fumC (Ldb2086).
* 2-Hydroxymuconate <=> gamma-Oxalocrotonate (R03966, EC 5.3.2.6). Catalysed by 4-oxalocrotonate tautomerase: Ldb0052.
* 2-Hydroxy-5-methyl-cis,cis-muconate <=> 2-Oxo-5-methyl-cis-muconate (R05389, EC 5.3.2.6). Catalysed by 4-oxalocrotonate tautomerase: Ldb0052.
* Phosphoenolpyruvate <=> Oxaloacetate. Orthophosphate + Oxaloacetate <=> H2O + Phosphoenolpyruvate + CO2 (R00345, EC 4.1.1.31). Catalysed by phosphoenolpyruvate carboxylase: ppc (Ldb0501).
* D-Erythrose 4-phosphate + Glycerone phosphate <=> Sedoheptulose 1,7-bisphosphate. Sedoheptulose 1,7-bisphosphate <=> Glycerone phosphate + D-Erythrose 4-phosphate (R01829, EC 4.1.2.13). Catalysed by fructose-bisphosphate aldolase, class II: fba.
* 5'-Methylthioadenosine <=> 5-Methylthio-D-ribose. 5'-Methylthioadenosine + H2O <=> Adenine + 5-Methylthio-D-ribose (R01401, EC 3.2.2.9). Catalysed by adenosylhomocysteine nucleosidase: pfs.
* 3-Methyl-2-oxobutanoic acid <=> L-Valine. L-Valine + 2-Oxoglutarate <=> 3-Methyl-2-oxobutanoic acid + L-Glutamate (R01214, EC 2.6.1.42). Catalysed by branched-chain amino acid aminotransferase: ilvE (Ldb1305).
* (S)-3-Methyl-2-oxopentanoic acid <=> L-Isoleucine. L-Isoleucine + 2-Oxoglutarate <=> (S)-3-Methyl-2-oxopentanoic acid + L-Glutamate (R02199, EC 2.6.1.42). Catalysed by branched-chain amino acid aminotransferase: ilvE.
* L-2-Aminoadipate <=> 2-Oxoadipate. L-2-Aminoadipate + 2-Oxoglutarate <=> 2-Oxoadipate + L-Glutamate (R01939, EC 2.6.1.39). Catalysed by 2-aminoadipate transaminase: Ldb0807.
* D-Glycerate <=> 2-Phospho-D-glycerate. D-Glycerate + ATP <=> 2-Phospho-D-glycerate + ADP (R08572, EC 2.7.1.165). Catalysed by glycerate 2-kinase: Ldb1044.
* L-Glutamate <=> L-Glutamyl-tRNA(Glu). tRNA(Glu) + L-Glutamate + ATP <=> L-Glutamyl-tRNA(Glu) + Diphosphate + AMP (R05578, EC 6.1.1.24). Catalysed by nondiscriminating glutamyl-tRNA synthetase: gltX (Ldb1685).
* 2-Phosphoglycolate <=> Glycolate. 2-Phosphoglycolate + H2O <=> Glycolate + Orthophosphate (R01334, EC 3.1.3.18). Catalysed by phosphoglycolate phosphatase: pgp (Ldb1158).
* Glycolate + Oxygen <=> Glyoxylate + Hydrogen peroxide (R00475, EC 1.1.3.15). Catalysed by glycolate dehydrogenase FAD-linked subunit: Ldb0102.
* Glyoxylate + L-Glutamate <=> 2-Oxoglutarate + Glycine. Glycine + 2-Oxoglutarate <=> Glyoxylate + L-Glutamate (R00372, EC 2.6.1.-). Catalysed by 2-aminoadipate transaminase: Ldb0807.
* Glyoxylate <=> Glycine. L-Alanine + Glyoxylate <=> Pyruvate + Glycine (R00369, EC 2.6.1.-). Catalysed by 2-aminoadipate transaminase: Ldb0807.
* Riboflavin <=> FMN. ATP + Riboflavin <=> ADP + FMN (R00549, EC 2.7.1.26). Catalysed by riboflavin kinase / FMN adenylyltransferase: ribC (Ldb1316).
* FMN <=> FAD. ATP + FMN <=> Diphosphate + FAD (R00161, EC 2.7.7.2). Catalysed by riboflavin kinase / FMN adenylyltransferase: ribC.
* Adenylyl-[sulfur-carrier protein] <=> Thiocarboxy-[sulfur-carrier protein]. [Enzyme]-S-sulfanylcysteine + Adenylyl-[sulfur-carrier protein] + Reduced acceptor <=> AMP + Thiocarboxy-[sulfur-carrier protein] + [Enzyme]-cysteine + Acceptor (R07461, EC 2.8.1.4). Catalysed by tRNA uracil 4-sulfurtransferase: thiI (Ldb0725).
* N-Acetyl-L-2-amino-6-oxopimelate <=> N6-Acetyl-LL-2,6-diaminoheptanedioate. N6-Acetyl-LL-2,6-diaminoheptanedioate + 2-Oxoglutarate <=> N-Acetyl-L-2-amino-6-oxopimelate + L-Glutamate (R04467, EC 2.6.1.-). Catalysed by aminotransferase: Ldb0441, Ldb1263.
* L-Cystathionine <=> L-Homocysteine. L-Cystathionine + H2O <=> L-Homocysteine + Ammonia + Pyruvate (R01286, EC 4.4.1.13). Catalysed by cysteine-S-conjugate beta-lyase: Ldb1326; cysteine-S-conjugate beta-lyase: patC (Ldb1187).
* Cob(II)yrinate a,c diamide <=> Adenosyl cobyrinate a,c diamide. 2 ATP + 2 Cob(II)yrinate a,c diamide + [Reduced NADPH---hemoprotein reductase] <=> 2 Triphosphate + 2 Adenosyl cobyrinate a,c diamide + [Oxidized NADPH---hemoprotein reductase] (R12184, EC 2.5.1.17). Catalysed by cob(I)alamin adenosyltransferase: Ldb0099.
* Nicotinate D-ribonucleotide <=> Deamino-NAD+. ATP + Nicotinate D-ribonucleotide <=> Diphosphate + Deamino-NAD+ (R03005, EC 2.7.7.18). Catalysed by nicotinate-nucleotide adenylyltransferase: nadD (Ldb1498).
* Deamino-NAD+ <=> NAD+. ATP + Deamino-NAD+ + Ammonia <=> AMP + Diphosphate + NAD+ (R00189, EC 6.3.1.5). Catalysed by NAD+ synthase: nadE (Ldb0455).
* L-Leucine <=> 4-Methyl-2-oxopentanoate. L-Leucine + 2-Oxoglutarate <=> 4-Methyl-2-oxopentanoate + L-Glutamate (R01090, EC 2.6.1.42). Catalysed by branched-chain amino acid aminotransferase: ilvE.
* D-Fructose 6-phosphate <=> D-Mannose 6-phosphate. D-Mannose 6-phosphate <=> D-Fructose 6-phosphate (R00772, EC 5.3.1.8). Catalysed by mannose-6-phosphate isomerase: pmi (Ldb0059).
* Anthraniloyl-CoA <=> 2-Methylquinolin-4-ol. Anthraniloyl-CoA + 2 Malonyl-CoA <=> 2-Methylquinolin-4-ol + 3 CO2 + 3 CoA (R12049, EC 2.3.1.-). Catalysed by acyl carrier protein: acpP2 (Ldb0901), acpP1 (Ldb1387).
* D-Glyceraldehyde 3-phosphate <=> 3-Phospho-D-glycerate. D-Glyceraldehyde 3-phosphate + NADP+ + H2O <=> 3-Phospho-D-glycerate + NADPH + H+ (R01058, EC 1.2.1.9). Catalysed by glyceraldehyde-3-phosphate dehydrogenase (NADP+): gapN (Ldb1179).
* IMP <=> Inosine. IMP + H2O <=> Inosine + Orthophosphate (R01126, EC 3.1.3.5). Catalysed by 5'-nucleotidase: Ldb1363.
* AMP <=> Adenosine. AMP + H2O <=> Adenosine + Orthophosphate (R00183, EC 3.1.3.5). Catalysed by 5'-nucleotidase: Ldb1363.
* Adenosine <=> Inosine. Adenosine + H2O <=> Inosine + Ammonia (R01560, EC 3.5.4.4). Catalysed by adenosine deaminase: add (Ldb1463).
* Thiamin monophosphate <=> Thiamine. Thiamin monophosphate + H2O <=> Thiamine + Orthophosphate (R02135, EC 3.1.3.100). Catalysed by ribosome biogenesis GTPase / thiamine phosphate phosphatase: Ldb1408.
* Thiamine <=> Thiamin diphosphate. ATP + Thiamine <=> AMP + Thiamin diphosphate (R00619, EC 2.7.6.2). Catalysed by thiamine pyrophosphokinase: Ldb1407.
* Ammonia <=> L-Glutamine. ATP + L-Glutamate + Ammonia <=> ADP + Orthophosphate + L-Glutamine (R00253, EC 6.3.1.2). Catalysed by glutamine synthetase: glnA (Ldb1472).
* Reduced FMN <=> FMN. Reduced FMN + NAD+ <=> FMN + NADH + H+ (R05705, EC 1.5.1.36). Catalysed by flavin reductase (NADH) subunit 1: Ldb2061; flavin reductase (NADH) subunit 2: Ldb2060.
* D-Glucose 1-phosphate <=> dTDP-glucose. dTTP + D-Glucose 1-phosphate <=> Diphosphate + dTDP-glucose (R02328, EC 2.7.7.24). Catalysed by glucose-1-phosphate thymidylyltransferase: rfbA (Ldb1695).
* Decaprenol phosphate + UDP-N-acetyl-D-glucosamine <=> GlcNAc-pyrophosphoryldecaprenol. UDP-N-acetyl-D-glucosamine + Decaprenol phosphate <=> UMP + GlcNAc-pyrophosphoryldecaprenol (R12075, EC 2.7.8.35). Catalysed by UDP-GlcNAc:undecaprenyl-phosphate/decaprenyl-phosphate GlcNAc-1-phosphate transferase: rgpG (Ldb0601).
* 1-Acyl-sn-glycerol 3-phosphate <=> Phosphatidate. Phosphatidate + CoA <=> 1-Acyl-sn-glycerol 3-phosphate + Acyl-CoA (R02241, EC 2.3.1.51). Catalysed by 1-acyl-sn-glycerol-3-phosphate acyltransferase: Ldb1347.
* dTDP-4-dehydro-beta-L-rhamnose <=> dTDP-L-rhamnose. dTDP-L-rhamnose + NADP+ <=> dTDP-4-dehydro-beta-L-rhamnose + NADPH + H+ (R02777, EC 1.1.1.133). Catalysed by dTDP-4-dehydrorhamnose reductase: rmlD (Ldb1974).
* GMP <=> Guanosine. GMP + H2O <=> Guanosine + Orthophosphate (R01227, EC 3.1.3.5). Catalysed by 5'-nucleotidase: Ldb1363.
* Chorismate <=> Prephenate (R01715, EC 5.4.99.5). Catalysed by chorismate mutase: pheB (Ldb1351).
* Phosphatidate <=> CDP-diacylglycerol. CTP + Phosphatidate <=> Diphosphate + CDP-diacylglycerol (R01799, EC 2.7.7.41). Catalysed by phosphatidate cytidylyltransferase: cdsA (Ldb1340).
* O-Acetyl-L-serine + Hydrogen sulfide <=> L-Cysteine. O-Acetyl-L-serine + Hydrogen sulfide <=> L-Cysteine + Acetate (R00897, EC 2.5.1.47). Catalysed by cysteine synthase: cysK2 (Ldb1325), cysK1 (Ldb1458).
* L-Ornithine <=> Putrescine. L-Ornithine <=> Putrescine + CO2 (R00670, EC 4.1.1.17). Catalysed by ornithine decarboxylase: Ldb0547, Ldb1775.
* D-Glucose 1-phosphate <=> D-Glucose 6-phosphate (R08639, EC 5.4.2.2). Catalysed by phosphoglucomutase: pgm.
* UDP-N-acetyl-alpha-D-glucosamine <=> UDP-N-acetyl-D-mannosamine (R00420, EC 5.1.3.14). Catalysed by UDP-N-acetylglucosamine 2-epimerase (non-hydrolysing): Ldb0553.
* D-Ribose 5-phosphate <=> 5-Phospho-alpha-D-ribose 1-diphosphate. ATP + D-Ribose 5-phosphate <=> AMP + 5-Phospho-alpha-D-ribose 1-diphosphate (R01049, EC 2.7.6.1). Catalysed by ribose-phosphate pyrophosphokinase: prs2 (Ldb0180), prs1 (Ldb0350).
* Malonyl-[acyl-carrier protein] + Hexadecanoyl-[acp] <=> 3-Oxostearoyl-[acp]. Hexadecanoyl-[acp] + Malonyl-[acyl-carrier protein] <=> 3-Oxostearoyl-[acp] + Acyl-carrier protein + CO2 (R07762, EC 2.3.1.179). Catalysed by 3-oxoacyl-[acyl-carrier-protein] synthase II: fabF.
* 3-Oxostearoyl-[acp] <=> (3R)-3-Hydroxyoctadecanoyl-[acyl-carrier protein]. 3-Oxostearoyl-[acp] + NADPH + H+ <=> (3R)-3-Hydroxyoctadecanoyl-[acyl-carrier protein] + NADP+ (R07763, EC 1.1.1.100). Catalysed by 3-oxoacyl-[acyl-carrier protein] reductase: Ldb0596, fabG.
* (3R)-3-Hydroxyoctadecanoyl-[acyl-carrier protein] <=> (2E)-Octadecenoyl-[acp]. (3R)-3-Hydroxyoctadecanoyl-[acyl-carrier protein] <=> (2E)-Octadecenoyl-[acp] + H2O (R07764, EC 2.3.1.-, 4.2.1.-). Catalysed by 3-hydroxyacyl-[acyl-carrier-protein] dehydratase: fabZ1, fabZ2.
* (2E)-Octadecenoyl-[acp] <=> Octadecanoyl-[acyl-carrier protein]. (2E)-Octadecenoyl-[acp] + NADH + H+ <=> Octadecanoyl-[acyl-carrier protein] + NAD+ (R07765, EC 1.3.1.9). Catalysed by enoyl-[acyl-carrier protein] reductase I: fabI.
* CoA <=> Acyl-carrier protein. CoA + Apo-[acyl-carrier protein] <=> Adenosine 3',5'-bisphosphate + Acyl-carrier protein (R01625, EC 2.7.8.7). Catalysed by holo-[acyl-carrier protein] synthase: acpS (Ldb0359).
* Propanoyl-CoA <=> Propanoyl phosphate. Propanoyl-CoA + Orthophosphate <=> Propanoyl phosphate + CoA (R00921, EC 2.3.1.8). Catalysed by phosphate acetyltransferase: pta.
* Fumarate <=> L-Aspartate. L-Aspartate <=> Fumarate + Ammonia (R00490, EC 4.3.1.1). Catalysed by aspartate ammonia-lyase: aspA (Ldb1750).
* L-Glutamate <=> L-Glutamine. L-Glutamine + H2O <=> L-Glutamate + Ammonia (R00256, EC 3.5.1.2, 6.3.5.5). Catalysed by carbamoyl-phosphate synthase large subunit: carB3; carbamoyl-phosphate synthase small subunit: carA3, carA2a, carA2b, carA1; phosphoribosylformylglycinamidine synthase subunit PurQ / glutaminase: purQ.
* L-Glutamate <=> D-Glutamate (R00260, EC 5.1.1.3). Catalysed by glutamate racemase: murI (Ldb0510).
* Glyoxylate <=> Glycolate. Glycolate + Acceptor <=> Glyoxylate + Reduced acceptor (R00476, EC 1.1.99.14). Catalysed by glycolate dehydrogenase FAD-linked subunit: Ldb0102.
* L-Aspartate <=> D-Aspartate (R00491, EC 5.1.1.13). Catalysed by aspartate racemase: racD (Ldb2043).
* Pyruvate <=> Acetyl phosphate. Pyruvate + Orthophosphate + Oxygen <=> Acetyl phosphate + Hydrogen peroxide + CO2 (R00207, EC 1.2.3.3). Catalysed by pyruvate oxidase: pox1 (Ldb2213).
* Acetyl phosphate <=> Acetate. Acetyl phosphate + H2O <=> Acetate + Orthophosphate (R00317, EC 3.6.1.7). Catalysed by acylphosphatase: Ldb1490.
* Pyruvate <=> (S)-Lactate. (S)-Lactate + NAD+ <=> Pyruvate + NADH + H+ (R00703, EC 1.1.1.27). Catalysed by L-lactate dehydrogenase: Ldb0094, ldh (Ldb0120).
* Pyruvate <=> (R)-Lactate. (R)-Lactate + NAD+ <=> Pyruvate + NADH + H+ (R00704, EC 1.1.1.28). Catalysed by D-lactate dehydrogenase: ldhA (Ldb0101), Ldb1010.
* Pyruvate <=> L-Cysteine. L-Cysteine + H2O <=> Hydrogen sulfide + Pyruvate + Ammonia (R00782, EC 4.4.1.13). Catalysed by cysteine-S-conjugate beta-lyase: Ldb1326; cysteine-S-conjugate beta-lyase: patC.
* L-Cystine <=> Thiocysteine. L-Cystine + H2O <=> Pyruvate + Ammonia + Thiocysteine (R02408, EC 4.4.1.13). Catalysed by cysteine-S-conjugate beta-lyase: Ldb1326; cysteine-S-conjugate beta-lyase: patC.
* D-Alanine <=> D-Alanyl-D-alanine. ATP + 2 D-Alanine <=> ADP + Orthophosphate + D-Alanyl-D-alanine (R01150, EC 6.3.2.4). Catalysed by D-alanine-D-alanine ligase: ddl (Ldb0185).
* D-Alanine <=> O-D-Alanyl-poly(ribitol phosphate). ATP + D-Alanine + Poly(ribitol phosphate) <=> AMP + Diphosphate + O-D-Alanyl-poly(ribitol phosphate) (R02718, EC 6.1.1.13). Catalysed by D-alanine--poly(phosphoribitol) ligase subunit 1: dltA (Ldb2148); D-alanine--poly(phosphoribitol) ligase subunit 2: dltC (Ldb2146).
* L-Cysteine + [Enzyme]-cysteine <=> [Enzyme]-S-sulfanylcysteine. [Enzyme]-cysteine + L-Cysteine <=> [Enzyme]-S-sulfanylcysteine + L-Alanine (R07460, EC 2.8.1.7). Catalysed by cysteine desulfurase: Ldb0724, Ldb0753.
* Phosphoenolpyruvate <=> Pyruvate. Nucleoside triphosphate + Pyruvate <=> NDP + Phosphoenolpyruvate (R02320, EC 2.7.1.40). Catalysed by pyruvate kinase: pyk.
* D-Glutamate <=> D-Glutamine. D-Glutamine + H2O <=> D-Glutamate + Ammonia (R01579, EC 3.5.1.2). Catalysed by phosphoribosylformylglycinamidine synthase subunit PurQ / glutaminase: purQ.
* D-Fructose 6-phosphate <=> D-Fructose 1,6-bisphosphate. Diphosphate + D-Fructose 6-phosphate <=> Orthophosphate + D-Fructose 1,6-bisphosphate (R00764, EC 2.7.1.90). Catalysed by ATP-dependent phosphofructokinase / diphosphate-dependent phosphofructokinase: pfk2.
* GTP <=> Guanosine 3'-diphosphate 5'-triphosphate. ATP + GTP <=> AMP + Guanosine 3'-diphosphate 5'-triphosphate (R00429, EC 2.7.6.5). Catalysed by GTP diphosphokinase / guanosine-3',5'-bis(diphosphate) 3'-diphosphatase: relA (Ldb0885); GTP pyrophosphokinase: Ldb0584, Ldb0876.
* Guanosine 3'-diphosphate 5'-triphosphate <=> Guanosine 3',5'-bis(diphosphate). Guanosine 3'-diphosphate 5'-triphosphate + H2O <=> Guanosine 3',5'-bis(diphosphate) + Orthophosphate (R03409, EC 3.6.1.11, 3.6.1.40). Catalysed by exopolyphosphatase / guanosine-5'-triphosphate,3'-diphosphate pyrophosphatase: ppx (Ldb0522).
* Guanosine 3',5'-bis(diphosphate) <=> GDP. Guanosine 3',5'-bis(diphosphate) + H2O <=> GDP + Diphosphate (R00336, EC 3.1.7.2). Catalysed by GTP diphosphokinase / guanosine-3',5'-bis(diphosphate) 3'-diphosphatase: relA.
* GDP <=> GTP. GTP + Pyruvate <=> GDP + Phosphoenolpyruvate (R00430, EC 2.7.1.40). Catalysed by pyruvate kinase: pyk.
* Guanine <=> GMP. GMP + Diphosphate <=> Guanine + 5-Phospho-alpha-D-ribose 1-diphosphate (R01229, EC 2.4.2.22, 2.4.2.8). Catalysed by hypoxanthine phosphoribosyltransferase: hprT (Ldb0538); xanthine phosphoribosyltransferase: xpt (Ldb0296).
* Xanthine <=> Xanthosine 5'-phosphate. Xanthosine 5'-phosphate + Diphosphate <=> Xanthine + 5-Phospho-alpha-D-ribose 1-diphosphate (R02142, EC 2.4.2.22, 2.4.2.8). Catalysed by hypoxanthine phosphoribosyltransferase: hprT; xanthine phosphoribosyltransferase: xpt.
* Xanthosine 5'-phosphate <=> Xanthosine. Xanthosine 5'-phosphate + H2O <=> Xanthosine + Orthophosphate (R02719, EC 3.1.3.5). Catalysed by 5'-nucleotidase: Ldb1363.
* GTP <=> dGTP. dGTP + Thioredoxin disulfide + H2O <=> GTP + Thioredoxin (R02020, EC 1.17.4.2). Catalysed by ribonucleoside-triphosphate reductase (thioredoxin): rtpR (Ldb0096).
* dGTP <=> dGMP. dGTP + H2O <=> dGMP + Diphosphate (R01855, EC 3.6.1.-). Catalysed by XTP/dITP diphosphohydrolase: Ldb1600.
* Deoxyguanosine <=> dGMP. ATP + Deoxyguanosine <=> ADP + dGMP (R01967, EC 2.7.1.113). Catalysed by deoxyguanosine kinase: dgk (Ldb2197).
* Deoxyguanosine <=> dGMP. dGMP + H2O <=> Deoxyguanosine + Orthophosphate (R01968, EC 3.1.3.5). Catalysed by 5'-nucleotidase: Ldb1363.
* GTP <=> dGTP. GTP + Formate <=> dGTP + CO2 + H2O (R11633, EC 1.1.98.6). Catalysed by ribonucleoside-triphosphate reductase (formate): nrdD (Ldb0211).
* Dihydrofolate <=> Folate. Dihydrofolate + NAD+ <=> Folate + NADH + H+ (R02235, EC 1.5.1.3). Catalysed by dihydrofolate reductase: folA.
* Folate <=> Tetrahydrofolate. Tetrahydrofolate + 2 NAD+ <=> Folate + 2 NADH + 2 H+ (R00937, EC 1.5.1.3). Catalysed by dihydrofolate reductase: folA.
* Tetrahydrofolate <=> 10-Formyltetrahydrofolate. L-Methionyl-tRNA + 10-Formyltetrahydrofolate <=> Tetrahydrofolate + N-Formylmethionyl-tRNA (R03940, EC 2.1.2.9). Catalysed by methionyl-tRNA formyltransferase: fmt (Ldb1412).
* Tetrahydrofolate <=> 5,10-Methenyltetrahydrofolate. 5'-Phosphoribosylglycinamide + 5,10-Methenyltetrahydrofolate + H2O <=> 5'-Phosphoribosyl-N-formylglycinamide + Tetrahydrofolate (R04326, EC 2.1.2.2). Catalysed by phosphoribosylglycinamide formyltransferase 1: purN.
* Folate <=> Tetrahydrofolate. Tetrahydrofolate + 2 NADP+ <=> Folate + 2 NADPH + 2 H+ (R00940, EC 1.5.1.3). Catalysed by dihydrofolate reductase: folA.
* Dihydrofolate <=> Folate. Dihydrofolate + NADP+ <=> Folate + NADPH + H+ (R02236, EC 1.5.1.3). Catalysed by dihydrofolate reductase: folA.
* Thiosulfate <=> Sulfite. Thiosulfate + Cyanide ion <=> Sulfite + Thiocyanate (R01931, EC 2.8.1.1). Catalysed by thiosulfate sulfurtransferase: Ldb1151.
* AMP <=> Adenine. AMP + Diphosphate <=> Adenine + 5-Phospho-alpha-D-ribose 1-diphosphate (R00190, EC 2.4.2.7). Catalysed by adenine phosphoribosyltransferase: apt (Ldb1308).
* ATP <=> dATP. dATP + Thioredoxin disulfide + H2O <=> ATP + Thioredoxin (R02014, EC 1.17.4.2). Catalysed by ribonucleoside-triphosphate reductase (thioredoxin): rtpR.
* dATP <=> dADP. dATP + Pyruvate <=> dADP + Phosphoenolpyruvate (R01138, EC 2.7.1.40). Catalysed by pyruvate kinase: pyk.
* dADP <=> dAMP. ATP + dAMP <=> ADP + dADP (R01547, EC 2.7.4.3). Catalysed by adenylate kinase: adk.
* dAMP <=> Deoxyadenosine. dAMP + H2O <=> Deoxyadenosine + Orthophosphate (R02088, EC 3.1.3.5). Catalysed by 5'-nucleotidase: Ldb1363.
* Deoxyadenosine <=> Deoxyinosine. Deoxyadenosine + H2O <=> Deoxyinosine + Ammonia (R02556, EC 3.5.4.4). Catalysed by adenosine deaminase: add.
* dAMP <=> Deoxyadenosine. ATP + Deoxyadenosine <=> ADP + dAMP (R02089, EC 2.7.1.76). Catalysed by deoxyadenosine kinase: dak (Ldb2196).
* ATP <=> dATP. ATP + Formate <=> dATP + CO2 + H2O (R11634, EC 1.1.98.6). Catalysed by ribonucleoside-triphosphate reductase (formate): nrdD.
* L-Methionine <=> L-Methionine S-oxide. L-Methionine + Thioredoxin disulfide + H2O <=> L-Methionine S-oxide + Thioredoxin (R02025, EC 1.8.4.14). Catalysed by L-methionine (R)-S-oxide reductase: Ldb0382.
* Cob(I)yrinate a,c diamide <=> Adenosyl cobyrinate a,c diamide. Cob(I)yrinate a,c diamide + ATP <=> Adenosyl cobyrinate a,c diamide + Triphosphate (R05220, EC 2.5.1.17). Catalysed by cob(I)alamin adenosyltransferase: Ldb0099.
* 1-(5'-Phosphoribosyl)-5-amino-4-imidazolecarboxamide <=> 5-Amino-4-imidazolecarboxyamide. 1-(5'-Phosphoribosyl)-5-amino-4-imidazolecarboxamide + Diphosphate <=> 5-Amino-4-imidazolecarboxyamide + 5-Phospho-alpha-D-ribose 1-diphosphate (R04378, EC 2.4.2.7). Catalysed by adenine phosphoribosyltransferase: apt.
* Hypoxanthine <=> Adenine. Adenine + H2O <=> Hypoxanthine + Ammonia (R01244, EC 3.5.4.2). Catalysed by adenine deaminase: adeC (Ldb2182).
* IMP <=> Hypoxanthine. IMP + Diphosphate <=> Hypoxanthine + 5-Phospho-alpha-D-ribose 1-diphosphate (R01132, EC 2.4.2.8). Catalysed by hypoxanthine phosphoribosyltransferase: hprT.
* IMP <=> GMP. IMP + Ammonia + NADP+ <=> GMP + NADPH + H+ (R01134, EC 1.7.1.7). Catalysed by GMP reductase: guaC (Ldb0292).
* Dimethylallyl diphosphate <=> tRNA containing 6-isopentenyladenosine. Dimethylallyl diphosphate + tRNA adenine <=> Diphosphate + tRNA containing 6-isopentenyladenosine (R01122, EC 2.5.1.75). Catalysed by tRNA dimethylallyltransferase: miaA (Ldb1476).
* D-Fructose 1-phosphate <=> Glycerone phosphate. D-Fructose 1-phosphate <=> Glycerone phosphate + D-Glyceraldehyde (R02568, EC 4.1.2.13). Catalysed by fructose-bisphosphate aldolase, class II: fba.
